A KEGG organism pathway
Organism: Actinomyces sp. HMT 175 (Prokaryotes > Bacteria > Actinomycetota > Actinomyces)
The steps and any description are KEGG's general ones. This genome's genes are matched to them by orthology.
Only part of this genome's gene assignments is listed here.

Reactions
L-Leucine <=> 4-Methyl-2-oxopentanoate. L-Leucine + 2-Oxoglutarate <=> 4-Methyl-2-oxopentanoate + L-Glutamate (R01090, EC 2.6.1.42). Catalysed by branched-chain amino acid aminotransferase: JJJ14_04115.
Enzyme N6-(dihydrolipoyl)lysine => Enzyme N6-(lipoyl)lysine. Enzyme N6-(dihydrolipoyl)lysine + NAD+ <=> Enzyme N6-(lipoyl)lysine + NADH + H+ (R07618, EC 1.8.1.4). Catalysed by dihydrolipoyl dehydrogenase: lpdA (JJJ14_07000).
L-Valine <=> 3-Methyl-2-oxobutanoic acid. L-Valine + 2-Oxoglutarate <=> 3-Methyl-2-oxobutanoic acid + L-Glutamate (R01214, EC 2.6.1.42). Catalysed by branched-chain amino acid aminotransferase: JJJ14_04115.
2-Methyl-3-oxopropanoate => Propanoyl-CoA. 2-Methyl-3-oxopropanoate + CoA + NAD+ <=> Propanoyl-CoA + CO2 + NADH + H+ (R00922, EC 1.2.1.27). Catalysed by malonate-semialdehyde dehydrogenase (acetylating) / methylmalonate-semialdehyde dehydrogenase: JJJ14_03355.
L-Isoleucine <=> (S)-3-Methyl-2-oxopentanoic acid. L-Isoleucine + 2-Oxoglutarate <=> (S)-3-Methyl-2-oxopentanoic acid + L-Glutamate (R02199, EC 2.6.1.42). Catalysed by branched-chain amino acid aminotransferase: JJJ14_04115.
L-3-Aminoisobutanoate <=> (S)-Methylmalonate semialdehyde. L-3-Aminoisobutanoate + 2-Oxoglutarate <=> (S)-Methylmalonate semialdehyde + L-Glutamate (R04188, EC 2.6.1.22). Catalysed by 4-aminobutyrate aminotransferase / (S)-3-amino-2-methylpropionate transaminase / 5-aminovalerate transaminase: gabT (JJJ14_02420).

The pathway described above: Valine, leucine and isoleucine degradation - Actinomyces sp. HMT 175
KEGG pathway achn00280
Class: Metabolism > Amino acid metabolism
